De Novo Triacylglycerol Biosynthesis TG(i-21:0/21:0/13:0) (SMP0041000, PW041904)

Organism: Homo sapiens
Category: Metabolic

Description:
A triglyceride (TG, triacylglycerol, TAG, or triacylglyceride) is an ester derived from glycerol and three fatty acids. Triglycerides are the main constituents of body fat in humans and other animals, as well as vegetable fat. They are also present in the blood to enable the bidirectional transference of adipose fat and blood glucose from the liver, and are a major component of human skin oils. (Wikipedia) De novo biosynthesis of triglycerides is also known as the phosphatidic acid pathway, and it is mainly associated with the liver and adipose tissue. All membrane-localized enzymes are coloured dark green in the image. First, dihydroxyacetone phosphate (or glycerone phosphate) from glycolysis is used by the cytosolic enzyme glycerol-3-phosphate dehydrogenase [NAD(+)] to synthesize sn-glycerol 3-phosphate. Second, the mitochondrial outer membrane enzyme glycerol-3-phosphate acyltransferase esterifies an acyl-group to the sn-1 position of sn-glycerol 3-phosphate to form 1-acyl-sn-glycerol 3-phosphate (lysophosphatidic acid or LPA). The next three steps are localized to the endoplasmic reticulum membrane. The enzyme 1-acyl-sn-glycerol-3-phosphate acyltransferase converts LPA into phosphatidic acid (1,2-diacyl-sn-glycerol 3-phosphate) by esterifying an acyl-group to the sn-2 position of the glycerol backbone. Next, magnesium-dependent phosphatidate phosphatase catalyzes the conversion of phosphatidic acid into diacylglycerol. Last, the enzyme diacylglycerol O-acyltransferase synthesizes triacylglycerol from diacylglycerol and a fatty acyl-CoA.

Proteins:
Glycerol-3-phosphate acyltransferase 1, mitochondrial (GPAM, Q9HCL2); Glycerol-3-phosphate dehydrogenase [NAD(+)], cytoplasmic (GPD1, P21695); 1-acyl-sn-glycerol-3-phosphate acyltransferase alpha (AGPAT1, Q99943); Diacylglycerol O-acyltransferase 1 (DGAT1, O75907); Phosphatidate phosphatase LPIN1 (LPIN1, Q14693)

Metabolites:
Coenzyme A; DG(i-21:0/21:0/0:0); Dihydroxyacetone phosphate; Glycerol 3-phosphate; Heneicosanoyl-CoA; Hydrogen Ion; Isoheneicosanoyl-CoA; LPA(i-21:0/0:0); NAD; NADH; PA(i-21:0/21:0); Phosphate; TG(i-21:0/21:0/13:0); Tridecanoyl-CoA; Water

Reactions and transport:
1. NADH + Dihydroxyacetone phosphate + Hydrogen Ion => NAD + Glycerol 3-phosphate; catalysed by Glycerol-3-phosphate dehydrogenase [NAD(+)], cytoplasmic (GPD1)
2. Isoheneicosanoyl-CoA + Glycerol 3-phosphate => Coenzyme A + LPA(i-21:0/0:0); catalysed by Glycerol-3-phosphate acyltransferase 1, mitochondrial (GPAM)
3. Heneicosanoyl-CoA + LPA(i-21:0/0:0) => Coenzyme A + PA(i-21:0/21:0); catalysed by 1-acyl-sn-glycerol-3-phosphate acyltransferase alpha (AGPAT1)
4. PA(i-21:0/21:0) + Water => DG(i-21:0/21:0/0:0) + Phosphate; catalysed by Phosphatidate phosphatase LPIN1 (LPIN1)
5. Tridecanoyl-CoA + DG(i-21:0/21:0/0:0) => TG(i-21:0/21:0/13:0) + Coenzyme A; catalysed by Diacylglycerol O-acyltransferase 1 (DGAT1)

Linked pathways:
Glycolysis via Dihydroxyacetone phosphate

References:
PMID 18238778, PMID 21873652, PMID 16214399, PMID 8944226, PMID 24549054, PMID 7772607, PMID 14702039, PMID 17974005